One subsystem of Lactobacillus fermentum IFO 3956 (Tjmoutinho/Lactobacillus), a genome-scale metabolic model of Limosilactobacillus fermentum IFO 3956: 3 reactions and 2 genes.
The model file names no subsystems; reactions are grouped by the subsystem or pathway that their identifiers have in BiGG, VMH, KEGG or MetaCyc, so a group may be only a fragment of its pathway.

1. (R,R)-Butane-2,3-diol:NAD+ oxidoreductase, EC 1.1.1.4
   NAD + BDOH <=> NADH + H+ + ACTN  (cytosol)
   Genes: 334390_._5_._peg_._1626

2. (R)-Acetoin racemase, EC 5.1.2.4
   ACTN <=> (S)-Acetoin  (cytosol)
   Genes: 334390_._5_._peg_._1369

3. Acetoin:NAD+ oxidoreductase, EC 1.1.1.-, 1.1.1.304, 1.1.1.5
   NAD + ACTN <=> NADH + H+ + DTYL  (cytosol)
   Genes: 334390_._5_._peg_._1626

Genes: 334390_._5_._peg_._1626, 334390_._5_._peg_._1369

Subsystem: Butanoate metabolism